CoA synthesis in Blautia nov ERR2230110
Subsystem of AGORA2 Blautia nov ERR2230110, a genome-scale metabolic model of Blautia nov ERR2230110, version 2.01. It holds 8 reactions and 6 genes.

- apoprotein + CoA → acyl carrier protein + H+ + adenosine 3,5-bismonophosphate(4-) in the cytosol. acyl-carrier protein synthase (EC 2.7.8.7), no gene assigned.
- 2-Dehydropantoate + H+ + NADPH ⇌ NADP+ + (R)-Pantoate in the cytosol. 2 dehydropantoate 2 reductase (EC 1.1.1.169), encoded by ERR2230110.contigs.RAST.CDS.167 or ERR2230110.contigs.RAST.CDS.549.
- ATP + (R)-Pantothenate → D-4-Phosphopantothenate + ADP + H+ in the cytosol. Pantothenate Kinase (EC 2.7.1.33), encoded by ERR2230110.contigs.RAST.CDS.2089.
- D-4-Phosphopantothenate + ATP + L-cysteine → N-((R)-4-Phosphopantothenoyl)-L-cysteine + AMP + H+ + Diphosphate in the cytosol. Phosphopantothenate-Cysteine Ligase (EC 6.3.2.-, 6.3.2.5), encoded by ERR2230110.contigs.RAST.CDS.2091.
- N-((R)-4-Phosphopantothenoyl)-L-cysteine + H+ → CO2 + Pantetheine 4-phosphate in the cytosol. Phosphopantothenoylcysteine Decarboxylase (EC 4.1.1.36), encoded by ERR2230110.contigs.RAST.CDS.2091 and ERR2230110.contigs.RAST.CDS.2091.
- ATP + H+ + Pantetheine 4-phosphate → Dephospho-CoA + Diphosphate in the cytosol. Phosphopantetheine Adenylyltransferase (Ec 2.7.7.3), encoded by ERR2230110.contigs.RAST.CDS.3270.
- ATP + Dephospho-CoA → ADP + CoA + H+ in the cytosol. Dephospho Coenzyme A Kinase (EC 2.7.1.24), encoded by ERR2230110.contigs.RAST.CDS.3136.
- D-4-Phosphopantothenate + CTP + L-cysteine → N-((R)-4-Phosphopantothenoyl)-L-cysteine + CMP + H+ + Diphosphate in the cytosol. (R)-4-Phosphopantothenate:L-Cysteine Ligase Ec:6.3.2.5, encoded by ERR2230110.contigs.RAST.CDS.2091.

Genes: ERR2230110.contigs.RAST.CDS.3136, ERR2230110.contigs.RAST.CDS.167, ERR2230110.contigs.RAST.CDS.549, ERR2230110.contigs.RAST.CDS.2089, ERR2230110.contigs.RAST.CDS.2091, ERR2230110.contigs.RAST.CDS.3270